Roseburia intestinalis L1 82 (maitevs/proyecto_redes): Pyrimidine synthesis
Organism: Roseburia intestinalis
12 reactions and 2 genes.
The model file names no subsystems; reactions are grouped by the subsystem or pathway that their identifiers have in BiGG, VMH, KEGG or MetaCyc, so a group may be only a fragment of its pathway.

1. Orotidine-5'-phosphate pyrophosphate phosphoribosyltransferase
   Orotate + 5-Phospho-alpha-D-ribose 1-diphosphate → Orotidine 5-phosphate + Diphosphate  (cytosol)
   Genes: 536231_5_698_13_peg

2. Cytidine kinase (dCTP:Cytidine)
   Cytidine + DCTP → CMP + DCDP + H+  (cytosol)
   Genes: 536231_5_peg_2298

3. Cytidine kinase (dUTP:Cytidine)
   Cytidine + DUTP → CMP + DUDP + H+  (cytosol)
   Genes: 536231_5_peg_2298

4. Cytidine kinase (dATP:Cytidine)
   Cytidine + DATP → CMP + DADP + H+  (cytosol)
   Genes: 536231_5_peg_2298

5. Cytidine kinase (dGTP:Cytidine)
   Cytidine + DGTP → CMP + DGDP + H+  (cytosol)
   Genes: 536231_5_peg_2298

6. Cytidine kinase (dTTP:Cytidine)
   Cytidine + DTTP → CMP + DTDP + H+  (cytosol)
   Genes: 536231_5_peg_2298

7. Uridine kinase (UTP:Uridine)
   Uridine + UTP → H+ + UDP + UMP  (cytosol)
   Genes: 536231_5_peg_2298

8. Uridine kinase (dCTP:Uridine)
   DCTP + Uridine → DCDP + H+ + UMP  (cytosol)
   Genes: 536231_5_peg_2298

9. Uridine kinase (dUTP:Uridine)
   DUTP + Uridine → DUDP + H+ + UMP  (cytosol)
   Genes: 536231_5_peg_2298

10. Uridine kinase (dATP:Uridine)
   DATP + Uridine → DADP + H+ + UMP  (cytosol)
   Genes: 536231_5_peg_2298

11. Uridine kinase (dGTP:Uridine)
   DGTP + Uridine → DGDP + H+ + UMP  (cytosol)
   Genes: 536231_5_peg_2298

12. Uridine kinase (dTTP:Uridine)
   DTTP + Uridine → DTDP + H+ + UMP  (cytosol)
   Genes: 536231_5_peg_2298

Genes: 536231_5_698_13_peg, 536231_5_peg_2298